One subsystem of 290052.5 (emmamglass/ProbioticsAndWomensHealth), a genome-scale metabolic model of Acetivibrio ethanolgignens: 12 reactions and 15 genes.
The model file names no subsystems; reactions are grouped by the subsystem or pathway that their identifiers have in BiGG, VMH, KEGG or MetaCyc, so a group may be only a fragment of its pathway.
Gene identifiers with a prefix, such as anr:Ana3638_01855, appear to be sequence matches in KEGG and can belong to other species.

reaction | equation | compartment | EC | gene rule | PMID
Phenylalanine Transaminase | Phenylpyruvate + L-Glutamate <=> L-Phenylalanine + 2-Oxoglutarate | cytosol | 2.6.1.1, 2.6.1.5, 2.6.1.57 | anr:Ana3638_01855 or mdv:C5Q96_00430 or anr:Ana3638_01860 | -
2-phenylacetamide amidohydrolase | 2-Phenylacetamide + H2O + H+ <=> PACT + NH3 | cytosol | 3.5.1.4 | lagg:B0E33_10030 or vei:Veis_0353 | -
Phenylacetate-Coa Ligase | ATP + CoA + PACT => Phenylacetyl-CoA + PPi + AMP + 2 H+ | cytosol | 6.2.1.30 | dalk:DSCA_28400 or dwd:DSCW_47150 or dba:Dbac_1405 | -
4-Hydroxy-2-Oxopentanoate Pyruvate-Lyase (Acetaldehyde-Forming) | Pyruvate + Acetaldehyde <=> 4-Hydroxy-2-oxovalerate | cytosol | 4.1.3.39 | pxv:FXF36_03200 | -
2-oxopent-4-enoate hydratase | Oxopent-4-enoate + H2O <=> 4-Hydroxy-2-oxovalerate | cytosol | 4.2.1.80 | - | -
N-Benzoylglycine amidohydrolase | Hippurate + H2O <=> Glycine + Benzoate | cytosol | 3.5.1.32 | aak:AA2016_6286 or eah:FA04_22440 | -
Acetaldehyde Dehydrogenase (Acetylating) | NAD + CoA + Acetaldehyde <=> NADH + Acetyl-CoA + H+ | cytosol | 1.2.1.10 | anr:Ana3638_05515 | -
2-hydroxy-6-ketononotrienedioate hydrolase | 2-Hydroxy-6-ketononatrienedioate + H2O => Oxopent-4-enoate + H+ + Fumarate | cytosol | 3.7.1.-, 3.7.1.14 | hmu:Hmuk_0986 | -
Phenylpropanoate:NAD+ delta2-oxidoreductase | (E)-Cinnamate + NADH + H+ <=> Phenylpropanoate + NAD | cytosol | 1.3.1.31 | cga:Celgi_2720 | -
Caffeoyl-CoA O-methyltransferase | Caffeoyl-CoA + S-Adenosyl-L-methionine <=> Feruloyl-CoA + S-Adenosyl-homocysteine + H+ | cytosol | 2.1.1.104 | bce:BC4378 | -
2,3-dihydroxypheylpropionate 1,2-dioxygenase | O2 + 2,3-Dihydroxyphenylpropanoate => H+ + 2-Hydroxy-6-oxonona-2,4-diene-1,9-dioate | cytosol | 1.13.11.16 | - | -
2-Hydroxy-6-Oxonona-2,4-Diene-1,9-Dioate Succinylhydrolase | 2-Hydroxy-6-oxonona-2,4-diene-1,9-dioate + H2O => Succinate + H+ + Oxopent-4-enoate | cytosol | 3.7.1.-, 3.7.1.14 | hmu:Hmuk_0986 | -

Genes: anr:Ana3638_01855, mdv:C5Q96_00430, anr:Ana3638_01860, lagg:B0E33_10030, vei:Veis_0353, dalk:DSCA_28400, dwd:DSCW_47150, dba:Dbac_1405, pxv:FXF36_03200, aak:AA2016_6286, eah:FA04_22440, anr:Ana3638_05515, hmu:Hmuk_0986, cga:Celgi_2720, bce:BC4378

Subsystem: Phenylalanine metabolism